LF_bin_27_pep (JianfengLiu1/Biohydrogen_GEMs_iMeta): Reactions with no subsystem
Organism: an organism or community that the file does not name
171 reactions and 3 genes.

1. Ferredoxin-Nitrite Reductase
   6 Reduced ferredoxin + 7 H+ + Nitrite -> 6 Oxidized ferredoxin + 2 H2O + Ammonia  (cytosol)

2. NADH oxidase, EC 1.6.3.1, 1.6.3.3
   H+ + NADH + O2 -> Hydrogen peroxide + NAD+  (cytosol)
   Genes: LF_bin_27_GM000824 or (LF_bin_27_GM000655 and LF_bin_27_GM000656)

3. EX 2dhglcn LPAREN e RPAREN
   2-Dehydro-D-gluconate <->  (extracellular space)

4. 2-Oxobutanoate exchange
   2-Oxobutanoate <->  (extracellular space)

5. 3'-cmp exchange
   3 CMP <->  (extracellular space)

6. 3'-GMP exchange
   Guanosine 3 phosphate <->  (extracellular space)

7. 3'-UMP exchange
   3 UMP <->  (extracellular space)

8. 4 Aminobenzoate exchange
   4-Aminobenzoate <->  (extracellular space)

9. Exchange reaction for hydroxy proline
   Trans 4 Hydroxy L proline <->  (extracellular space)

10. L-alanine-D-glutamate-meso-2,6-diaminoheptanedioate-D-alanine exchange
   L-alanine-D-glutamate-meso-2,6-diaminoheptanedioate-D-alanine <->  (extracellular space)

11. Acetaldehyde exchange
   Acetaldehyde <->  (extracellular space)

12. N-Acetyl-D-glucosamine exchange
   N-Acetyl-D-glucosamine <->  (extracellular space)

13. N-Acetylneuraminate exchange
   N-Acetylneuraminate <->  (extracellular space)

14. EX actn R LPAREN e RPAREN
   R Acetoin <->  (extracellular space)

15. Ala L asp L exchange
   Ala L asp L <->  (extracellular space)

16. Ala L glu L exchange
   Ala L glu L <->  (extracellular space)

17. EX_ala_L_thr__L_e
   Ala-L-Thr-L <->  (extracellular space)

18. D-Alanine exchange
   D-Alanine <->  (extracellular space)

19. L-Alanine exchange
   L-Alanine <->  (extracellular space)

20. Ala-gln exchange
   Ala-Gln <->  (extracellular space)

21. Ala-His exchange
   Ala-His <->  (extracellular space)

22. Ala-leu exchange
   Ala-Leu <->  (extracellular space)

23. D-Alanyl-D-alanine exchange
   D-Alanyl-D-alanine <->  (extracellular space)

24. N-Acetyl-D-glucosamine(anhydrous)N-Acetylmuramic acid exchange
   N-Acetyl-D-glucosamine(anhydrous)N-Acetylmuramic acid <->  (extracellular space)

25. L-Arabinose exchange
   L-Arabinose <->  (extracellular space)

26. L-Arginine exchange
   L-Arginine <->  (extracellular space)

27. L-Asparagine exchange
   L-Asparagine <->  (extracellular space)

28. D-Aspartate exchange
   D-Aspartate <->  (extracellular space)

29. L-Aspartate exchange
   L-Aspartate <->  (extracellular space)

30. Beta alanyl L alanine exchange
   Beta alanylL alanine <->  (extracellular space)

31. Beta alanyl beta alanine exchange
   Beta alanyl beta alanine <->  (extracellular space)

32. Beta alanyl L glycine exchange
   Beta alanylL glycine <->  (extracellular space)

33. Beta alanyl L leucine exchange
   Beta alanylL leucine <->  (extracellular space)

34. Beta Alaninamide exchange
   Beta Alaninamide <->  (extracellular space)

35. Biotin exchange
   Biotin <->  (extracellular space)

36. Butyrate (n-C4:0) exchange
   Butyrate (n-C4:0) <->  (extracellular space)

37. Benzoate exchange
   Benzoate <->  (extracellular space)

38. Calcium exchange, EC 3.6.3.8
   Calcium <->  (extracellular space)

39. Exchange reaction for carnosine
   L-Carnosine <->  (extracellular space)

40. Cellulose (n=4 repeating units) exchange
   Cellulose (n=4 repeating units) <->  (extracellular space)

41. Cellulose (n=6 repeating units) exchange
   Cellulose (n=6 repeating units) <->  (extracellular space)

42. Cellobiose exchange
   Cellobiose <->  (extracellular space)

43. Cys-Gly exchange
   Cys Gly <->  (extracellular space)

44. Choline exchange
   Choline <->  (extracellular space)

45. Chloride exchange
   Chloride <->  (extracellular space)

46. CO2 exchange
   CO2 <->  (extracellular space)

47. EX co LPAREN e RPAREN
   Carbon monoxide <->  (extracellular space)

48. Co2+ exchange
   Co2+ <->  (extracellular space)

49. Cu2+ exchange
   Copper <->  (extracellular space)

50. L-Cysteine exchange
   L-Cysteine <->  (extracellular space)

51. L Cystine exchange
   L-Cystathionine <->  (extracellular space)

52. Deoxy D Ribose exchange
   Deoxyribose <->  (extracellular space)

53. Ethanolamine exchange
   Ethanolamine <->  (extracellular space)

54. Fe2+ exchange
   Fe2+ <->  (extracellular space)

55. Fe3+ exchange
   Iron (Fe3+) <->  (extracellular space)

56. Ferrypyoverdine  P putida KT2440 specific  exchange
   Ferrypyoverdine P putida KT2440 specific <->  (extracellular space)

57. EX fol LPAREN e RPAREN
   Folate <->  (extracellular space)

58. Sn-Glycero-3-phosphocholine exchange
   Sn-Glycero-3-phosphocholine <->  (extracellular space)

59. Sn-Glycero-3-phosphoethanolamine exchange
   Sn-Glycero-3-phosphoethanolamine <->  (extracellular space)

60. Glycerophosphoglycerol exchange
   Glycerophosphoglycerol <->  (extracellular space)

61. Sn-Glycero-3-phospho-1-inositol exchange
   Sn-Glycero-3-phospho-1-inositol <->  (extracellular space)

62. Glycerophosphoserine exchange
   Glycerophosphoserine <->  (extracellular space)

63. Beta D-Galactose exchange
   Beta D-Galactose <->  (extracellular space)

64. D-Galactose exchange
   D-Galactose <->  (extracellular space)

65. Galactomannan(n=4 repeat units mannose, beta-1,4 man) exchange
   Galactomannan(n=4 repeat units mannose, alpha-1,4 man) <->  (extracellular space)

66. Galactomannan(n=6 repeat units mannose, beta-1,4 man) exchange
   Galactomannan(n=6 repeat units mannose, alpha-1,4 man) <->  (extracellular space)

67. Galactitol exchange
   Galactitol <->  (extracellular space)

68. D-Glucose exchange
   D-Glucose <->  (extracellular space)

69. EX_glc__aD_e
   Alpha D-glucose <->  (extracellular space)

70. L-Glutamine exchange
   L-Glutamine <->  (extracellular space)

71. L-Glutamate exchange
   L-Glutamate <->  (extracellular space)

72. Gly asn L exchange
   Gly asn L <->  (extracellular space)

73. Gly asp L exchange
   Gly asp L <->  (extracellular space)

74. Gly-cys exchange
   Gly-Cys <->  (extracellular space)

75. Glycine exchange
   Glycine <->  (extracellular space)

76. EX_gly_gln_e
   Gly-Gln <->  (extracellular space)

77. Gly glu L exchange
   Gly glu L <->  (extracellular space)

78. EX_gly_leu_e
   Gly-Leu <->  (extracellular space)

79. Gly-met exchange
   Gly-Met <->  (extracellular space)

80. Gly-Phe exchange
   Gly-Phe <->  (extracellular space)

81. Gly pro L exchange
   Gly pro L C7H12N2O3 <->  (extracellular space)

82. Gly-tyr exchange
   Gly-Tyr <->  (extracellular space)

83. Glycine betaine exchange
   Glycine betaine <->  (extracellular space)

84. Glycerol 2-phosphate exchange
   Glycerol 2-phosphate <->  (extracellular space)

85. Glycerol 3-phosphate exchange
   Glycerol 3-phosphate <->  (extracellular space)

86. Glycerol exchange
   Glycerol <->  (extracellular space)

87. EX_glyglygln_e
   Glycine-glycine-glutamine tripeptide <->  (extracellular space)

88. Oxidized glutathione exchange
   Oxidized glutathione <->  (extracellular space)

89. Reduced glutathione exchange
   Reduced glutathione <->  (extracellular space)

90. Hydrogen peroxide exchange
   Hydrogen peroxide <->  (extracellular space)

91. H2O exchange
   H2O <->  (extracellular space)

92. Hydrogen sulfide exchange
   Hydrogen sulfide <->  (extracellular space)

93. H+ exchange
   H+ <->  (extracellular space)

94. EX_ham_e
   Hydroxylamine <->  (extracellular space)

95. EX hco3 LPAREN e RPAREN
   Bicarbonate <->  (extracellular space)

96. L-Histidine exchange
   L-Histidine <->  (extracellular space)

97. L-Homoserine exchange
   L-Homoserine <->  (extracellular space)

98. Hypoxanthine exchange
   Hypoxanthine <->  (extracellular space)

99. L-Isoleucine exchange
   L-Isoleucine <->  (extracellular space)

100. Myo-Inositol exchange
   Myo-Inositol <->  (extracellular space)

101. EX_isobuta_e
   Isobutyric acid <->  (extracellular space)

102. EX_istfrnA_e
   Iron bound extracellular staphyloferrin A <->  (extracellular space)

103. EX_istfrnB_e
   Iron bound extracellular staphyloferrin B <->  (extracellular space)

104. K+ exchange
   Potassium <->  (extracellular space)

105. Lactose exchange
   Lactose <->  (extracellular space)

106. L-Leucine exchange
   L-Leucine <->  (extracellular space)

107. Laminaribiose exchange
   Laminaribiose <->  (extracellular space)

108. L-Lysine exchange
   L-Lysine <->  (extracellular space)

109. L-Malate exchange
   L-Malate <->  (extracellular space)

110. Maltose exchange
   Maltose <->  (extracellular space)

111. Maltotriose exchange
   Maltotriose <->  (extracellular space)

112. Maltotetraose exchange
   Maltotetraose <->  (extracellular space)

113. D-Mannose exchange
   D-Mannose <->  (extracellular space)

114. Mannobiose (beta-1,4) exchange
   Mannobiose (beta-1,4) <->  (extracellular space)

115. Mannotriose (beta-1,4) exchange
   Mannotriose (beta-1,4) <->  (extracellular space)

116. Mannotetraose exchange
   Mannotetraose <->  (extracellular space)

117. Melibiose exchange
   Melibiose <->  (extracellular space)

118. Methanol exchange
   Methanol <->  (extracellular space)

119. Met L ala L exchange
   Met L ala L C8H16N2O3S <->  (extracellular space)

120. D-Methionine exchange
   D-Methionine <->  (extracellular space)

121. L-Methionine exchange
   L-Methionine <->  (extracellular space)

122. Mg exchange
   Magnesium <->  (extracellular space)

123. Mn2+ exchange
   Manganese <->  (extracellular space)

124. Methanesulfonate exchange
   Methanesulfonate <->  (extracellular space)

125. N2 exchange
   Nitrogen <->  (extracellular space)

126. Nicotinate exchange
   Nicotinate <->  (extracellular space)

127. Nicotinamide exchange
   Nicotinamide <->  (extracellular space)

128. Ammonia exchange
   Ammonium <->  (extracellular space)

129. Nitrite exchange
   Nitrite <->  (extracellular space)

130. Nitrate exchange
   Nitrate <->  (extracellular space)

131. Nitric oxide exchange
   Nitric oxide <->  (extracellular space)

132. O2 exchange
   O2 <->  (extracellular space)

133. Octadecanoate (n-C18:0) exchange
   Octadecanoate (n-C18:0) <->  (extracellular space)

134. Ornithine exchange
   Ornithine <->  (extracellular space)

135. Oxalate exchange
   Oxalate <->  (extracellular space)

136. L-Phenylalanine exchange
   L-Phenylalanine <->  (extracellular space)

137. Phosphate exchange
   Phosphate <->  (extracellular space)

138. L-Proline exchange
   L-Proline <->  (extracellular space)

139. EX_prohisglu_e
   Proline-histidine-glutamine tripeptide <->  (extracellular space)

140. Putrescine exchange
   Putrescine <->  (extracellular space)

141. Pyoverdine  P putida specific  exchange
   Pyoverdine P putida specific <->  (extracellular space)

142. Raffinose exchange
   Raffinose <->  (extracellular space)

143. D-Ribose exchange
   D-Ribose <->  (extracellular space)

144. Riboflavin exchange
   Riboflavin C17H20N4O6 <->  (extracellular space)

145. L-Rhamnose exchange
   L-Rhamnose <->  (extracellular space)

146. EX s LPAREN e RPAREN
   Sulfur <->  (extracellular space)

147. D-Sorbitol exchange
   D-Sorbitol <->  (extracellular space)

148. L-Serine exchange
   L-Serine <->  (extracellular space)

149. EX_serglugly_e
   Serine-glutamine-glycine tripeptide <->  (extracellular space)

150. Sulfite exchange
   Sulfite <->  (extracellular space)

151. Sulfate exchange
   Sulfate <->  (extracellular space)

152. Spermidine exchange
   Spermidine <->  (extracellular space)

153. EX_stfrnA_e
   Staphyloferrin A <->  (extracellular space)

154. EX_stfrnB_e
   Staphyloferrin B <->  (extracellular space)

155. EX_tagur_e
   D-Tagaturonate <->  (extracellular space)

156. Taurine exchange
   Taurine <->  (extracellular space)

157. Thiamin exchange
   Thiamin <->  (extracellular space)

158. L-Threonine exchange
   L-Threonine <->  (extracellular space)

159. Trehalose exchange
   Trehalose <->  (extracellular space)

160. L-Tryptophan exchange
   L-Tryptophan <->  (extracellular space)

161. Thiosulfate exchange
   Thiosulfate <->  (extracellular space)

162. L-Tyrosine exchange
   L-Tyrosine <->  (extracellular space)

163. Undecaprenyl diphosphate exchange
   Undecaprenyl diphosphate <->  (extracellular space)

164. Undecaprenyl phosphate exchange
   Undecaprenyl phosphate <->  (extracellular space)

165. Uracil exchange
   Uracil <->  (extracellular space)

166. L-Valine exchange
   L-Valine <->  (extracellular space)

167. D-Xylose exchange
   D-Xylose <->  (extracellular space)

168. Xylan (4 backbone units, 1 glcur side chain) exchange
   Xylan (4 backbone units, 1 glcur side chain) <->  (extracellular space)

169. Xylan (8 backbone units, 2 glcur side chain) exchange
   Xylan (8 backbone units, 2 glcur side chain) <->  (extracellular space)

170. Zinc exchange
   Zinc <->  (extracellular space)

171. Biomass reaction
   0.000223 10-Formyltetrahydrofolate + 0.513689 L-Alanine + 0.000223 S-Adenosyl-L-methionine + 0.295792 L-Arginine + 0.241055 L-Asparagine + 0.241055 L-Aspartate + 54.1248 ATP + 0.005205 Calcium + 0.005205 Chloride + 0.000576 CoA + 0.0001 Co2+ + 0.133508 CTP + 0.000709 Copper + 0.09158 L-Cysteine + 0.026166 DATP + 0.027017 DCTP + 0.027017 DGTP + 0.026166 DTTP + 0.000223 FAD + 0.006715 Fe2+ + 0.007808 Iron (Fe3+) + 0.26316 L-Glutamine + 0.26316 L-Glutamate + 0.612638 Glycine + 0.215096 GTP + 48.6015 H2O + 0.094738 L-Histidine + 0.290529 L-Isoleucine + 0.195193 Potassium + 0.450531 L-Leucine + 0.343161 L-Lysine + 0.153686 L-Methionine + 0.008675 Magnesium + 0.000223 5,10-Methylenetetrahydrofolate + 0.000691 Manganese + 0.0001 Menaquinol 8 + 0.001831 NAD+ + 0.000447 NADP+ + 0.185265 L-Phenylalanine + 0.221055 L-Proline + 0.000223 Pyridoxal 5'-phosphate + 0.000223 Riboflavin C17H20N4O6 + 0.215792 L-Serine + 0.004338 Sulfate + 0.000223 5,6,7,8-Tetrahydrofolate + 0.000223 Thiamine diphosphate + 0.253687 L-Threonine + 0.056843 L-Tryptophan + 0.137896 L-Tyrosine + 0.1 Undecaprenyl-diphospho-N-acetylmuramoyl-(N-acetylglucosamine)-L-ala-D-glu-meso-2,6-diaminopimeloyl-D-ala-D-ala + 0.144104 UTP + 0.423162 L-Valine + 0.000341 Zinc -> 53.95 ADP + 53.95 H+ + 53.9457 Phosphate + 0.773903 Diphosphate  (cytosol)

Genes: LF_bin_27_GM000824, LF_bin_27_GM000655, LF_bin_27_GM000656